Pathway: Metabolic pathways - Mumia qirimensis (part 3 of 4)
KEGG pathway mqr01100
Organism: Mumia qirimensis (Prokaryotes > Bacteria > Actinomycetota > Mumia)
Genes are placed on KEGG's reference pathway by orthology. The organism may not use every step.
Only part of this genome's gene assignments is listed here.

[Further reactions]
- Dimethylbenzimidazole <=> N1-(5-Phospho-alpha-D-ribosyl)-5,6-dimethylbenzimidazole. Nicotinate D-ribonucleotide + Dimethylbenzimidazole <=> Nicotinate + N1-(5-Phospho-alpha-D-ribosyl)-5,6-dimethylbenzimidazole + H+ (R04148, EC 2.4.2.21). Catalysed by nicotinate-nucleotide--dimethylbenzimidazole phosphoribosyltransferase: cobT (AB3M34_20070).
- p-Tolualdehyde <=> Toluate. p-Tolualdehyde + NADP+ + H2O <=> Toluate + NADPH + H+ (R05289, EC 1.2.1.28). Catalysed by benzaldehyde dehydrogenase (NAD): AB3M34_00565.
- 2-Methylbenzaldehyde <=> o-Toluate. 2-Methylbenzaldehyde + NADP+ + H2O <=> o-Toluate + NADPH + H+ (R05663, EC 1.2.1.28). Catalysed by benzaldehyde dehydrogenase (NAD): AB3M34_00565.
- 3-Methylbenzaldehyde <=> m-Methylbenzoate. 3-Methylbenzaldehyde + NADP+ + H2O <=> m-Methylbenzoate + NADPH + H+ (R05664, EC 1.2.1.28). Catalysed by benzaldehyde dehydrogenase (NAD): AB3M34_00565.
- Phenylacetyl-CoA <=> 2-(1,2-Epoxy-1,2-dihydrophenyl)acetyl-CoA. Phenylacetyl-CoA + Oxygen + NADPH + H+ <=> 2-(1,2-Epoxy-1,2-dihydrophenyl)acetyl-CoA + H2O + NADP+ (R09838, EC 1.14.13.149). Catalysed by ring-1,2-phenylacetyl-CoA epoxidase subunit PaaA: paaA (AB3M34_16330); ring-1,2-phenylacetyl-CoA epoxidase subunit PaaB: paaB (AB3M34_16325); ring-1,2-phenylacetyl-CoA epoxidase subunit PaaC: paaC (AB3M34_16320); ring-1,2-phenylacetyl-CoA epoxidase subunit PaaD: paaD (AB3M34_16315); ring-1,2-phenylacetyl-CoA epoxidase subunit PaaE: paaE (AB3M34_16310).
- 5-Carboxy-2-pentenoyl-CoA <=> (3S)-3-Hydroxyadipyl-CoA. 5-Carboxy-2-pentenoyl-CoA + H2O <=> (3S)-3-Hydroxyadipyl-CoA (R06942, EC 4.2.1.17). Catalysed by enoyl-CoA hydratase: AB3M34_14960.
- 3,4-Dihydroxy-L-phenylalanine <=> 4,5-seco-Dopa. 3,4-Dihydroxy-L-phenylalanine + Oxygen <=> 4,5-seco-Dopa (R08836, EC 1.13.11.-). Catalysed by 4,5-DOPA dioxygenase extradiol: ygiD (AB3M34_01000).
- L-Tryptophan <=> L-Formylkynurenine. L-Tryptophan + Oxygen <=> L-Formylkynurenine (R00678, EC 1.13.11.11). Catalysed by tryptophan 2,3-dioxygenase: kynA (AB3M34_10825).
- 3-Hydroxy-L-kynurenine <=> 3-Hydroxyanthranilate. 3-Hydroxy-L-kynurenine + H2O <=> 3-Hydroxyanthranilate + L-Alanine (R02668, EC 3.7.1.3). Catalysed by kynureninase: kynU (AB3M34_13640).
- Glycine <=> Iminoglycine. Glycine + Oxygen <=> Iminoglycine + Hydrogen peroxide (R07463, EC 1.4.3.19). Catalysed by glycine oxidase: thiO (AB3M34_04615).
- 4-Methyl-2-oxopentanoate + Thiamin diphosphate <=> 3-Methyl-1-hydroxybutyl-ThPP + CO2 (R07601, EC 1.2.4.4). Catalysed by 2-oxoisovalerate dehydrogenase E1 component subunit alpha: pdhA (AB3M34_20560); 2-oxoisovalerate dehydrogenase E1 component subunit beta: AB3M34_20555.
- 3-Methyl-1-hydroxybutyl-ThPP + Enzyme N6-(lipoyl)lysine <=> [Dihydrolipoyllysine-residue (2-methylpropanoyl)transferase] S-(3-methylbutanoyl)dihydrolipoyllysine + Thiamin diphosphate (R07602, EC 1.2.4.4). Catalysed by 2-oxoisovalerate dehydrogenase E1 component subunit alpha: pdhA; 2-oxoisovalerate dehydrogenase E1 component subunit beta: AB3M34_20555.
- (S)-3-Hydroxy-3-methylglutaryl-CoA <=> Acetoacetate. (S)-3-Hydroxy-3-methylglutaryl-CoA <=> Acetyl-CoA + Acetoacetate (R01360, EC 4.1.3.4). Catalysed by hydroxymethylglutaryl-CoA lyase: AB3M34_15860.
- Oxaloacetate <=> L-Aspartate. L-Aspartate + 2-Oxoglutarate <=> Oxaloacetate + L-Glutamate (R00355, EC 2.6.1.1). Catalysed by aspartate aminotransferase: AB3M34_15495.
- N-Acetyl-L-glutamate <=> N-Acetyl-L-glutamate 5-phosphate. ATP + N-Acetyl-L-glutamate <=> ADP + N-Acetyl-L-glutamate 5-phosphate (R02649, EC 2.7.2.8). Catalysed by acetylglutamate kinase: argB (AB3M34_10425).
- N-Acetyl-L-glutamate 5-phosphate <=> N-Acetyl-L-glutamate 5-semialdehyde. N-Acetyl-L-glutamate 5-semialdehyde + Orthophosphate + NADP+ <=> N-Acetyl-L-glutamate 5-phosphate + NADPH + H+ (R03443, EC 1.2.1.38). Catalysed by N-acetyl-gamma-glutamyl-phosphate reductase: argC (AB3M34_10415).
- Indoleglycerol phosphate <=> Indole. Indoleglycerol phosphate <=> Indole + D-Glyceraldehyde 3-phosphate (R02340, EC 4.2.1.20). Catalysed by tryptophan synthase alpha chain: trpA (AB3M34_09350); tryptophan synthase beta chain: trpB (AB3M34_09345); tryptophan synthase beta chain: AB3M34_07765.
- Acetyl phosphate <=> Acetyl-CoA. Acetyl-CoA + Orthophosphate <=> CoA + Acetyl phosphate (R00230, EC 2.3.1.8). Catalysed by phosphate acetyltransferase: pta (AB3M34_19135).
- Acetate <=> Acetyl-CoA. ATP + Acetate + CoA <=> AMP + Diphosphate + Acetyl-CoA (R00235, EC 6.2.1.1). Catalysed by acetyl-CoA synthetase: acs (AB3M34_01590).
- 2-Oxo-3-hydroxy-4-phosphobutanoate <=> O-Phospho-4-hydroxy-L-threonine. O-Phospho-4-hydroxy-L-threonine + 2-Oxoglutarate <=> 2-Oxo-3-hydroxy-4-phosphobutanoate + L-Glutamate (R05085, EC 2.6.1.52). Catalysed by phosphoserine aminotransferase: serC.
- Pyridoxine phosphate <=> Pyridoxal phosphate. Pyridoxine phosphate + Oxygen <=> Hydrogen peroxide + Pyridoxal phosphate (R00278, EC 1.4.3.5). Catalysed by pyridoxamine 5'-phosphate oxidase: pdxH (AB3M34_04940).
- IMP <=> Inosine. IMP + H2O <=> Inosine + Orthophosphate (R01126, EC 3.1.3.5). Catalysed by 5'-nucleotidase: AB3M34_00265.
- AMP <=> Adenosine. AMP + H2O <=> Adenosine + Orthophosphate (R00183, EC 3.1.3.5). Catalysed by 5'-nucleotidase: AB3M34_00265.
- Inosine <=> Hypoxanthine. Inosine + Orthophosphate <=> Hypoxanthine + alpha-D-Ribose 1-phosphate (R01863, EC 2.4.2.1). Catalysed by purine-nucleoside phosphorylase: AB3M34_00300.
- Thiamin monophosphate <=> Thiamine. Thiamin monophosphate + H2O <=> Thiamine + Orthophosphate (R02135, EC 3.1.3.100). Catalysed by ribosome biogenesis GTPase / thiamine phosphate phosphatase: rsgA (AB3M34_07025), rsgA (AB3M34_09840).
- 2-trans,6-trans-Farnesal <=> Farnesoic acid. 2-trans,6-trans-Farnesal + NAD+ + H2O <=> Farnesoic acid + NADH + H+ (R08146, EC 1.2.1.3). Catalysed by aldehyde dehydrogenase (NAD+): AB3M34_17885.
- N-Carbamoyl-L-aspartate <=> (S)-Dihydroorotate. (S)-Dihydroorotate + H2O <=> N-Carbamoyl-L-aspartate (R01993, EC 3.5.2.3). Catalysed by dihydroorotase: AB3M34_10230.
- (S)-Dihydroorotate <=> Orotate. (S)-Dihydroorotate + NAD+ <=> Orotate + H+ + NADH (R01869, EC 1.3.1.14). Catalysed by dihydroorotate dehydrogenase electron transfer subunit: AB3M34_10245.
- Orotate + 5-Phospho-alpha-D-ribose 1-diphosphate <=> Orotidine 5'-phosphate. Orotidine 5'-phosphate + Diphosphate <=> Orotate + 5-Phospho-alpha-D-ribose 1-diphosphate (R01870, EC 2.4.2.10). Catalysed by orotate phosphoribosyltransferase: pyrE (AB3M34_02260).
- Orotidine 5'-phosphate <=> UMP. Orotidine 5'-phosphate <=> UMP + CO2 (R00965, EC 4.1.1.23). Catalysed by orotidine-5'-phosphate decarboxylase: pyrF (AB3M34_10255).
- 5-Amino-6-(1-D-ribitylamino)uracil <=> 5-Amino-5-(4-hydroxybenzyl)-6-(D-ribitylimino)-5,6-dihydrouracil. 5-Amino-6-(1-D-ribitylamino)uracil + L-Tyrosine + S-Adenosyl-L-methionine <=> 5-Amino-5-(4-hydroxybenzyl)-6-(D-ribitylimino)-5,6-dihydrouracil + Iminoglycine + L-Methionine + 5'-Deoxyadenosine (R12161, EC 2.5.1.147). Catalysed by FO synthase: AB3M34_05860.
- 5-Amino-5-(4-hydroxybenzyl)-6-(D-ribitylimino)-5,6-dihydrouracil <=> 7,8-Didemethyl-8-hydroxy-5-deazariboflavin. 5-Amino-5-(4-hydroxybenzyl)-6-(D-ribitylimino)-5,6-dihydrouracil + S-Adenosyl-L-methionine <=> 7,8-Didemethyl-8-hydroxy-5-deazariboflavin + Ammonia + L-Methionine + 5'-Deoxyadenosine (R12162, EC 4.3.1.32). Catalysed by FO synthase: AB3M34_05860.
- (2S)-2-Phospholactate <=> (2S)-Lactyl-2-diphospho-5'-guanosine. (2S)-2-Phospholactate + GTP <=> (2S)-Lactyl-2-diphospho-5'-guanosine + Diphosphate (R09397, EC 2.7.7.68). Catalysed by 2-phospho-L-lactate/phosphoenolpyruvate guanylyltransferase: cofC (AB3M34_08360).
- Coenzyme F420-0 <=> Coenzyme F420-1. Coenzyme F420-0 + GTP + L-Glutamate <=> Coenzyme F420-1 + GDP + Orthophosphate (R09399, EC 6.3.2.31). Catalysed by dehydro coenzyme F420 reductase / coenzyme F420-0:L-glutamate ligase / coenzyme F420-1:gamma-L-glutamate ligase: cofE (AB3M34_17650).
- Coenzyme F420-1 <=> Coenzyme F420. Coenzyme F420-1 + GTP + L-Glutamate <=> Coenzyme F420 + GDP + Orthophosphate (R09400, EC 6.3.2.34). Catalysed by dehydro coenzyme F420 reductase / coenzyme F420-0:L-glutamate ligase / coenzyme F420-1:gamma-L-glutamate ligase: cofE.
- Urate <=> 5-Hydroxyisourate. Urate + Oxygen + H2O <=> 5-Hydroxyisourate + Hydrogen peroxide (R02106, EC 1.7.3.3). Catalysed by urate oxidase: pucL (AB3M34_19100).
- 5-Hydroxyisourate <=> 5-Hydroxy-2-oxo-4-ureido-2,5-dihydro-1H-imidazole-5-carboxylate. 5-Hydroxyisourate + H2O <=> 5-Hydroxy-2-oxo-4-ureido-2,5-dihydro-1H-imidazole-5-carboxylate (R06601, EC 3.5.2.17). Catalysed by 5-hydroxyisourate hydrolase: uraH (AB3M34_19095).
- (S)-Allantoin <=> Allantoate. (S)-Allantoin + H2O <=> Allantoate (R02425, EC 3.5.2.5). Catalysed by allantoinase: allB (AB3M34_19105).
- 6-Amino-6-deoxyfutalosine <=> Futalosine. 6-Amino-6-deoxyfutalosine + H2O <=> Futalosine + Ammonia (R10695, EC 3.5.4.40). Catalysed by aminodeoxyfutalosine deaminase: add (AB3M34_11340).
- Very-long-chain acyl-CoA <=> Very-long-chain alpha-carboxyacyl-CoA. ATP + Very-long-chain acyl-CoA + HCO3- <=> ADP + Orthophosphate + Very-long-chain alpha-carboxyacyl-CoA (R13256, EC 6.4.1.-). Catalysed by acyl-CoA carboxylase epsilon subunit: AB3M34_17715.
- 1-(2-Carboxyphenylamino)-1-deoxy-D-ribulose 5-phosphate <=> Indoleglycerol phosphate. 1-(2-Carboxyphenylamino)-1-deoxy-D-ribulose 5-phosphate <=> Indoleglycerol phosphate + CO2 + H2O (R03508, EC 4.1.1.48). Catalysed by indole-3-glycerol phosphate synthase: trpC (AB3M34_09340).
- Indoleglycerol phosphate <=> L-Tryptophan. L-Serine + Indoleglycerol phosphate <=> L-Tryptophan + D-Glyceraldehyde 3-phosphate + H2O (R02722, EC 4.2.1.20). Catalysed by tryptophan synthase alpha chain: trpA; tryptophan synthase beta chain: trpB; tryptophan synthase beta chain: AB3M34_07765.
- L-Arginine <=> L-Ornithine + Urea. L-Arginine + H2O <=> L-Ornithine + Urea (R00551, EC 3.5.3.1). Catalysed by arginase: AB3M34_00920.
- Sedoheptulose 7-phosphate <=> D-glycero-beta-D-manno-Heptose 7-phosphate (R05645, EC 5.3.1.28). Catalysed by D-sedoheptulose 7-phosphate isomerase: AB3M34_04425.
- L-Tyrosine <=> 3-(4-Hydroxyphenyl)pyruvate. L-Tyrosine + 2-Oxoglutarate <=> 3-(4-Hydroxyphenyl)pyruvate + L-Glutamate (R00734, EC 2.6.1.1). Catalysed by aspartate aminotransferase: AB3M34_15495.
- 3-(4-Hydroxyphenyl)pyruvate <=> Homogentisate. 3-(4-Hydroxyphenyl)pyruvate + Oxygen <=> Homogentisate + CO2 (R02521, EC 1.13.11.27). Catalysed by 4-hydroxyphenylpyruvate dioxygenase: hppD (AB3M34_15150).
- 4-Fumarylacetoacetate <=> Acetoacetate + Fumarate. Acetoacetate + Fumarate <=> 4-Fumarylacetoacetate + H2O (R01364, EC 3.7.1.2). Catalysed by fumarylacetoacetase: fahA (AB3M34_15145).
- O-Phospho-L-homoserine <=> L-Threonine. O-Phospho-L-homoserine + H2O <=> L-Threonine + Orthophosphate (R01466, EC 4.2.3.1). Catalysed by threonine synthase: thrC (AB3M34_04590), thrC (AB3M34_07170).
- GTP <=> (8S)-3',8-Cyclo-7,8-dihydroguanosine 5'-triphosphate. GTP + S-Adenosyl-L-methionine + Reduced acceptor <=> (8S)-3',8-Cyclo-7,8-dihydroguanosine 5'-triphosphate + 5'-Deoxyadenosine + L-Methionine + Acceptor (R09394, EC 4.1.99.22). Catalysed by GTP 3',8-cyclase: moaA (AB3M34_11845).
- (8S)-3',8-Cyclo-7,8-dihydroguanosine 5'-triphosphate <=> Precursor Z. (8S)-3',8-Cyclo-7,8-dihydroguanosine 5'-triphosphate + H2O <=> Precursor Z + Diphosphate (R11372, EC 4.6.1.17). Catalysed by cyclic pyranopterin monophosphate synthase: moaC (AB3M34_05100).
- 3-Aminopropanal <=> beta-Alanine. 3-Aminopropanal + NAD+ + H2O <=> beta-Alanine + NADH + H+ (R00904, EC 1.2.1.3). Catalysed by aldehyde dehydrogenase (NAD+): AB3M34_17885.
- D-Glucose 1-phosphate <=> dTDP-glucose. dTTP + D-Glucose 1-phosphate <=> Diphosphate + dTDP-glucose (R02328, EC 2.7.7.24). Catalysed by glucose-1-phosphate thymidylyltransferase: rfbA (AB3M34_19615).
- L-Arginine <=> Agmatine. L-Arginine <=> Agmatine + CO2 (R00566, EC 4.1.1.19). Catalysed by arginine decarboxylase: AB3M34_02715.
- N4-Acetylaminobutanal <=> 4-Acetamidobutanoate. N4-Acetylaminobutanal + NAD+ + H2O <=> 4-Acetamidobutanoate + NADH + H+ (R05050, EC 1.2.1.3). Catalysed by aldehyde dehydrogenase (NAD+): AB3M34_17885.
- Sulfate <=> Adenylyl sulfate. ATP + Sulfate <=> Diphosphate + Adenylyl sulfate (R00529, EC 2.7.7.4). Catalysed by sulfate adenylyltransferase subunit 1: AB3M34_03125; sulfate adenylyltransferase subunit 2: cysD (AB3M34_03130); sulfate adenylyltransferase: cysC (AB3M34_03145).
- (R)-2-Methylmalate <=> 2-Methylmaleate. (R)-2-Methylmalate <=> 2-Methylmaleate + H2O (R03896, EC 4.2.1.35). Catalysed by 3-isopropylmalate/(R)-2-methylmalate dehydratase large subunit: leuC; 3-isopropylmalate/(R)-2-methylmalate dehydratase small subunit: leuD.
- 2-Methylmaleate <=> D-erythro-3-Methylmalate. 2-Methylmaleate + H2O <=> D-erythro-3-Methylmalate (R03898, EC 4.2.1.35). Catalysed by 3-isopropylmalate/(R)-2-methylmalate dehydratase large subunit: leuC; 3-isopropylmalate/(R)-2-methylmalate dehydratase small subunit: leuD.
- 2-Oxo-2,3-dihydrofuran-5-acetate <=> 3-Oxoadipate. 2-Oxo-2,3-dihydrofuran-5-acetate + H2O <=> 3-Oxoadipate (R02991, EC 3.1.1.24). Catalysed by 3-oxoadipate enol-lactonase / 4-carboxymuconolactone decarboxylase: pcaC (AB3M34_00520).
- 2,5-Dioxopentanoate <=> 2-Oxoglutarate. 2,5-Dioxopentanoate + NADP+ + H2O <=> 2-Oxoglutarate + NADPH + H+ (R00264, EC 1.2.1.3). Catalysed by aldehyde dehydrogenase (NAD+): AB3M34_17885.
- (S)-1-Pyrroline-5-carboxylate <=> L-Proline. L-Proline + NAD+ <=> (S)-1-Pyrroline-5-carboxylate + NADH + H+ (R01248, EC 1.5.1.2). Catalysed by pyrroline-5-carboxylate reductase: proC.
- Sedoheptulose 7-phosphate <=> D-glycero-alpha-D-manno-Heptose 7-phosphate (R09769, EC 5.3.1.28). Catalysed by D-sedoheptulose 7-phosphate isomerase: AB3M34_04425.
- 1,6-Anhydro-N-acetyl-beta-muramate <=> N-Acetylmuramic acid 6-phosphate. ATP + 1,6-Anhydro-N-acetyl-beta-muramate + H2O <=> ADP + N-Acetylmuramic acid 6-phosphate (R12755, EC 2.7.1.170). Catalysed by anhydro-N-acetylmuramic acid kinase: AB3M34_13100.
- Phenylpyruvate <=> L-Phenylalanine. L-Phenylalanine + 2-Oxoglutarate <=> Phenylpyruvate + L-Glutamate (R00694, EC 2.6.1.1). Catalysed by aspartate aminotransferase: AB3M34_15495.
- 4-Aminobutanoate <=> Succinate semialdehyde. 4-Aminobutanoate + 2-Oxoglutarate <=> Succinate semialdehyde + L-Glutamate (R01648, EC 2.6.1.19). Catalysed by 4-aminobutyrate aminotransferase / (S)-3-amino-2-methylpropionate transaminase / 5-aminovalerate transaminase: gabT.
- alpha-D-Glucose 6-phosphate <=> D-Glucose 1-phosphate. D-Glucose 1-phosphate <=> alpha-D-Glucose 6-phosphate (R00959, EC 5.4.2.2). Catalysed by phosphoglucomutase: pgm (AB3M34_19780).
- Benzaldehyde <=> Benzoate. Benzaldehyde + NAD+ + H2O <=> Benzoate + NADH + H+ (R01419, EC 1.2.1.28). Catalysed by benzaldehyde dehydrogenase (NAD): AB3M34_00565.
- Choline <=> Betaine aldehyde. Choline + Acceptor <=> Betaine aldehyde + Reduced acceptor (R01025, EC 1.1.99.1). Catalysed by choline dehydrogenase: betA (AB3M34_16410).
- D-Glucose 1-phosphate <=> D-Glucose 6-phosphate (R08639, EC 5.4.2.2). Catalysed by phosphoglucomutase: pgm.
- UDP-N-acetyl-alpha-D-glucosamine <=> UDP-N-acetyl-D-mannosamine (R00420, EC 5.1.3.14). Catalysed by UDP-N-acetylglucosamine 2-epimerase (non-hydrolysing): wecB (AB3M34_19540).
- Hexadecanoic acid <=> Palmitoyl-CoA. ATP + Hexadecanoic acid + CoA <=> AMP + Palmitoyl-CoA + Diphosphate (R01280, EC 6.2.1.3). Catalysed by long-chain-fatty-acid---CoA ligase: AB3M34_06345, AB3M34_08170.
- Ubiquinone + NADH + H+ => Ubiquinol + NAD+. Ubiquinone + NADH + H+ + 4 H+ <=> Ubiquinol + NAD+ + 4 H+ (R11945, EC 7.1.1.2). Catalysed by NADH-quinone oxidoreductase subunit E: nuoE (AB3M34_19040); NADH-quinone oxidoreductase subunit F: nuoF (AB3M34_19035); NADH-quinone oxidoreductase subunit H: nuoH (AB3M34_18925), nuoH (AB3M34_19025); NADH-quinone oxidoreductase subunit I: nuoI (AB3M34_19020); NADH-quinone oxidoreductase subunit K: nuoK (AB3M34_18910), nuoK (AB3M34_19010); NADH-quinone oxidoreductase subunit M: AB3M34_19000; NADH-quinone oxidoreductase subunit N: AB3M34_18895.
- D-Ribose 5-phosphate + D-Glyceraldehyde 3-phosphate + L-Glutamine <=> Pyridoxal phosphate. D-Ribose 5-phosphate + D-Glyceraldehyde 3-phosphate + L-Glutamine <=> Pyridoxal phosphate + L-Glutamate + 3 H2O + Orthophosphate (R10089, EC 4.3.3.6). Catalysed by pyridoxal 5'-phosphate synthase pdxS subunit: pdxS (AB3M34_10020); pyridoxal 5'-phosphate synthase pdxT subunit: pdxT (AB3M34_10030).
- 2-Oxoadipate <=> Glutaryl-CoA. 2-Oxoadipate + CoA + NAD+ <=> Glutaryl-CoA + CO2 + NADH + H+ (R01933, EC 1.2.1.-). Catalysed by dihydrolipoyl dehydrogenase: lpdA.
- 3-Oxostearoyl-[acp] <=> (3R)-3-Hydroxyoctadecanoyl-[acyl-carrier protein]. 3-Oxostearoyl-[acp] + NADPH + H+ <=> (3R)-3-Hydroxyoctadecanoyl-[acyl-carrier protein] + NADP+ (R07763, EC 1.1.1.100). Catalysed by 3-oxoacyl-[acyl-carrier protein] reductase: AB3M34_02525, AB3M34_10310.
- Butanoyl-CoA <=> Crotonoyl-CoA. Butanoyl-CoA + NADP+ <=> Crotonoyl-CoA + NADPH + H+ (R09738, EC 1.3.1.86). Catalysed by crotonyl-CoA reductase: ccrA (AB3M34_07410).
- 3-Oxopropanoate <=> beta-Alanine. beta-Alanine + 2-Oxoglutarate <=> 3-Oxopropanoate + L-Glutamate (R00908, EC 2.6.1.19). Catalysed by 4-aminobutyrate aminotransferase / (S)-3-amino-2-methylpropionate transaminase / 5-aminovalerate transaminase: gabT.
- Propanoyl-CoA <=> Propanoyl phosphate. Propanoyl-CoA + Orthophosphate <=> Propanoyl phosphate + CoA (R00921, EC 2.3.1.8). Catalysed by phosphate acetyltransferase: pta.
- L-Glutamate <=> L-Glutamine. L-Glutamine + H2O <=> L-Glutamate + Ammonia (R00256, EC 3.5.1.2, 6.3.5.5). Catalysed by carbamoyl-phosphate synthase large subunit: carB; carbamoyl-phosphate synthase small subunit: carA; phosphoribosylformylglycinamidine synthase subunit PurQ / glutaminase: purQ.
- L-Glutamate <=> D-Glutamate (R00260, EC 5.1.1.3). Catalysed by glutamate racemase: murI (AB3M34_17040).
- 2-Oxoglutarate <=> L-Glutamate. 2 L-Glutamate + NADP+ <=> L-Glutamine + 2-Oxoglutarate + NADPH + H+ (R00114, EC 1.4.1.13). Catalysed by glutamate synthase (NADPH) large chain: gltB.
- (4R)-4-Hydroxy-2-oxoglutarate <=> L-erythro-4-Hydroxyglutamate. L-erythro-4-Hydroxyglutamate + 2-Oxoglutarate <=> (4R)-4-Hydroxy-2-oxoglutarate + L-Glutamate (R05052, EC 2.6.1.1). Catalysed by aspartate aminotransferase: AB3M34_15495.
- Glyoxylate <=> Glycolate. Glycolate + Acceptor <=> Glyoxylate + Reduced acceptor (R00476, EC 1.1.99.14). Catalysed by glycolate dehydrogenase FAD-linked subunit: AB3M34_17150.
- Pyridoxine <=> Pyridoxine phosphate. ATP + Pyridoxine <=> ADP + Pyridoxine phosphate (R01909, EC 2.7.1.35). Catalysed by pyridoxine kinase: pdxY (AB3M34_09040).
- Acetate <=> Acetyl adenylate. ATP + Acetate <=> Diphosphate + Acetyl adenylate (R00316, EC 6.2.1.1). Catalysed by acetyl-CoA synthetase: acs.
- Acetyl adenylate <=> Acetyl-CoA. Acetyl adenylate + CoA <=> AMP + Acetyl-CoA (R00236, EC 6.2.1.1). Catalysed by acetyl-CoA synthetase: acs.
- Acetaldehyde <=> Acetate. Acetaldehyde + NAD+ + H2O <=> Acetate + NADH + H+ (R00710, EC 1.2.1.3). Catalysed by aldehyde dehydrogenase (NAD+): AB3M34_17885.
- Acetyl phosphate <=> Acetate. Acetyl phosphate + H2O <=> Acetate + Orthophosphate (R00317, EC 3.6.1.7). Catalysed by acylphosphatase: AB3M34_04730.
- Pyruvate <=> Acetyl-CoA. Pyruvate + CoA + NAD+ <=> Acetyl-CoA + CO2 + NADH + H+ (R00209, EC 1.2.1.104). Catalysed by pyruvate dehydrogenase E1 component: aceE (AB3M34_08535); dihydrolipoyl dehydrogenase: lpdA; pyruvate dehydrogenase E2 component (dihydrolipoyllysine-residue acetyltransferase): sucB (AB3M34_08755).
- Pyruvate <=> (S)-Lactate. (S)-Lactate + NAD+ <=> Pyruvate + NADH + H+ (R00703, EC 1.1.1.27). Catalysed by L-lactate dehydrogenase: AB3M34_16975.
- L-Cysteate <=> 3-Sulfopyruvate. L-Cysteate + 2-Oxoglutarate <=> 3-Sulfopyruvate + L-Glutamate (R02433, EC 2.6.1.1). Catalysed by aspartate aminotransferase: AB3M34_15495.
- 3-Sulfinylpyruvate <=> 3-Sulfino-L-alanine. 3-Sulfino-L-alanine + 2-Oxoglutarate <=> 3-Sulfinylpyruvate + L-Glutamate (R02619, EC 2.6.1.1). Catalysed by aspartate aminotransferase: AB3M34_15495.
- Mercaptopyruvate <=> L-Cysteine. L-Cysteine + 2-Oxoglutarate <=> Mercaptopyruvate + Glutamate (R00896, EC 2.6.1.1). Catalysed by aspartate aminotransferase: AB3M34_15495.
- Phosphoenolpyruvate <=> Pyruvate. Nucleoside triphosphate + Pyruvate <=> NDP + Phosphoenolpyruvate (R02320, EC 2.7.1.40). Catalysed by pyruvate kinase: pyk.
- Phosphoenolpyruvate <=> Enolpyruvoyl-2-diphospho-5'-guanosine. Phosphoenolpyruvate + GTP <=> Enolpyruvoyl-2-diphospho-5'-guanosine + Diphosphate (R12646, EC 2.7.7.105). Catalysed by 2-phospho-L-lactate/phosphoenolpyruvate guanylyltransferase: cofC.
- Dehydro coenzyme F420-0 <=> Coenzyme F420-0. Coenzyme F420-0 + FMN <=> Dehydro coenzyme F420-0 + Reduced FMN (R12720, EC 1.3.8.17). Catalysed by dehydro coenzyme F420 reductase / coenzyme F420-0:L-glutamate ligase / coenzyme F420-1:gamma-L-glutamate ligase: cofE.
- Oxaloacetate <=> L-Aspartate. L-Aspartate + H2O + Oxygen <=> Oxaloacetate + Ammonia + Hydrogen peroxide (R00357, EC 1.4.3.16). Catalysed by L-aspartate oxidase: nadB.
- 2-Oxoglutarate <=> Succinyl-CoA. 2-Oxoglutarate + CoA + NAD+ <=> Succinyl-CoA + CO2 + NADH + H+ (R08549, EC 1.2.1.105). Catalysed by dihydrolipoyl dehydrogenase: lpdA; multifunctional 2-oxoglutarate metabolism enzyme: AB3M34_07125.
- D-Glutamate <=> D-Glutamine. D-Glutamine + H2O <=> D-Glutamate + Ammonia (R01579, EC 3.5.1.2). Catalysed by phosphoribosylformylglycinamidine synthase subunit PurQ / glutaminase: purQ.
- 2-Methylprop-2-enoyl-CoA <=> (S)-3-Hydroxyisobutyryl-CoA. 2-Methylprop-2-enoyl-CoA + H2O <=> (S)-3-Hydroxyisobutyryl-CoA (R04224, EC 4.2.1.17). Catalysed by enoyl-CoA hydratase: AB3M34_14960.
- (S)-Methylmalonate semialdehyde <=> Methylmalonate. (S)-Methylmalonate semialdehyde + NAD+ + H2O <=> Methylmalonate + NADH + H+ (R03869, EC 1.2.1.3). Catalysed by aldehyde dehydrogenase (NAD+): AB3M34_17885.
- (S)-Methylmalonate semialdehyde <=> L-3-Aminoisobutanoate. L-3-Aminoisobutanoate + 2-Oxoglutarate <=> (S)-Methylmalonate semialdehyde + L-Glutamate (R04188, EC 2.6.1.22). Catalysed by 4-aminobutyrate aminotransferase / (S)-3-amino-2-methylpropionate transaminase / 5-aminovalerate transaminase: gabT.
- Phenylpyruvate <=> 2-Hydroxyphenylacetate. Phenylpyruvate + Oxygen <=> 2-Hydroxyphenylacetate + CO2 (R01372, EC 1.13.11.27). Catalysed by 4-hydroxyphenylpyruvate dioxygenase: hppD.
- 2-Phenylacetamide <=> Phenylacetic acid. 2-Phenylacetamide + H2O <=> Phenylacetic acid + Ammonia (R02540, EC 3.5.1.4). Catalysed by amidase: AB3M34_09850.
- Maleylpyruvate <=> 3-Fumarylpyruvate (R03868, EC 5.2.1.4). Catalysed by maleylpyruvate isomerase: AB3M34_12200.
- L-Phenylalanine <=> 2-Phenylacetamide. L-Phenylalanine + Oxygen <=> 2-Phenylacetamide + CO2 (R00698, EC 1.11.1.21). Catalysed by catalase-peroxidase: katG (AB3M34_00375).
- Mandelonitrile <=> Prunasin. Prunasin + H2O <=> Mandelonitrile + D-Glucose (R02558, EC 3.2.1.21). Catalysed by beta-glucosidase: AB3M34_20295; beta-glucosidase: AB3M34_20865.
- Prunasin <=> Amygdalin. Prunasin + D-Glucose <=> Amygdalin + H2O (R02985, EC 3.2.1.21). Catalysed by beta-glucosidase: AB3M34_20295; beta-glucosidase: AB3M34_20865.
- Quercetin <=> Isoquercitrin. Isoquercitrin + H2O <=> Quercetin + beta-D-Glucose (R13065, EC 3.2.1.21). Catalysed by beta-glucosidase: AB3M34_20295; beta-glucosidase: AB3M34_20865.
- 4-Coumaryl alcohol <=> p-Hydroxyphenyl lignin (R04007, EC 1.11.1.21). Catalysed by catalase-peroxidase: katG.
- Coniferyl alcohol <=> Guaiacyl lignin (R02596, EC 1.11.1.21). Catalysed by catalase-peroxidase: katG.
- Sinapyl alcohol <=> Syringyl lignin (R03919, EC 1.11.1.21). Catalysed by catalase-peroxidase: katG.
- Itaconate <=> Itaconyl-CoA. ATP + Itaconate + CoA <=> ADP + Orthophosphate + Itaconyl-CoA (R02404, EC 6.2.1.5). Catalysed by succinyl-CoA synthetase alpha subunit: sucD; succinyl-CoA synthetase beta subunit: sucC.
- 2-Deoxy-5-keto-D-gluconic acid 6-phosphate <=> 2-Deoxy-5-keto-D-gluconic acid. 2-Deoxy-5-keto-D-gluconic acid + ATP <=> 2-Deoxy-5-keto-D-gluconic acid 6-phosphate + ADP (R05661, EC 2.7.1.92). Catalysed by 5-dehydro-2-deoxygluconokinase: iolC (AB3M34_08945).
- D-Fructose 6-phosphate <=> D-Fructose 1,6-bisphosphate. Diphosphate + D-Fructose 6-phosphate <=> Orthophosphate + D-Fructose 1,6-bisphosphate (R00764, EC 2.7.1.90). Catalysed by ATP-dependent phosphofructokinase / diphosphate-dependent phosphofructokinase: AB3M34_09025.
- D-Ribulose 5-phosphate <=> D-Ribulose. ATP + D-Ribulose <=> ADP + D-Ribulose 5-phosphate (R01526, EC 2.7.1.16). Catalysed by L-ribulokinase: araB (AB3M34_08075).
- GDP <=> GTP. GTP + Pyruvate <=> GDP + Phosphoenolpyruvate (R00430, EC 2.7.1.40). Catalysed by pyruvate kinase: pyk.
- GTP <=> 3',5'-Cyclic GMP. GTP <=> 3',5'-Cyclic GMP + Diphosphate (R00434, EC 4.6.1.1). Catalysed by adenylate cyclase: AB3M34_17695.
- Guanine <=> GMP. GMP + Diphosphate <=> Guanine + 5-Phospho-alpha-D-ribose 1-diphosphate (R01229, EC 2.4.2.8). Catalysed by hypoxanthine phosphoribosyltransferase: hpt (AB3M34_19745).
- Xanthine <=> Xanthosine 5'-phosphate. Xanthosine 5'-phosphate + Diphosphate <=> Xanthine + 5-Phospho-alpha-D-ribose 1-diphosphate (R02142, EC 2.4.2.8). Catalysed by hypoxanthine phosphoribosyltransferase: hpt.
- Xanthosine 5'-phosphate <=> Xanthosine. Xanthosine 5'-phosphate + H2O <=> Xanthosine + Orthophosphate (R02719, EC 3.1.3.5). Catalysed by 5'-nucleotidase: AB3M34_00265.
- Xanthosine <=> Xanthine. Xanthosine + Orthophosphate <=> Xanthine + alpha-D-Ribose 1-phosphate (R02297, EC 2.4.2.1). Catalysed by purine-nucleoside phosphorylase: AB3M34_00300.
- dGTP <=> dGMP. dGTP + H2O <=> dGMP + Diphosphate (R01855, EC 3.6.1.-). Catalysed by XTP/dITP diphosphohydrolase: rdgB (AB3M34_17025).
- Deoxyguanosine <=> dGMP. dGMP + H2O <=> Deoxyguanosine + Orthophosphate (R01968, EC 3.1.3.5). Catalysed by 5'-nucleotidase: AB3M34_00265.
- Deoxyguanosine <=> Guanine. Deoxyguanosine + Orthophosphate <=> Guanine + 2-Deoxy-D-ribose 1-phosphate (R01969, EC 2.4.2.1). Catalysed by purine-nucleoside phosphorylase: AB3M34_00300.
- Tetrahydrofolate <=> 10-Formyltetrahydrofolate. 10-Formyltetrahydrofolate + H2O <=> Formate + Tetrahydrofolate (R00944, EC 3.5.1.10). Catalysed by formyltetrahydrofolate deformylase: purU (AB3M34_16395), purU (AB3M34_18030).
- Tetrahydrofolate <=> 10-Formyltetrahydrofolate. L-Methionyl-tRNA + 10-Formyltetrahydrofolate <=> Tetrahydrofolate + N-Formylmethionyl-tRNA (R03940, EC 2.1.2.9). Catalysed by methionyl-tRNA formyltransferase: fmt (AB3M34_10300).
- Tetrahydrofolate <=> 5,10-Methenyltetrahydrofolate. 5'-Phosphoribosylglycinamide + 5,10-Methenyltetrahydrofolate + H2O <=> 5'-Phosphoribosyl-N-formylglycinamide + Tetrahydrofolate (R04326, EC 2.1.2.2). Catalysed by phosphoribosylglycinamide formyltransferase 1: purN.
- Adenosine <=> Adenine. Adenosine + Orthophosphate <=> Adenine + alpha-D-Ribose 1-phosphate (R01561, EC 2.4.2.1). Catalysed by purine-nucleoside phosphorylase: AB3M34_00300.
- ATP <=> 3',5'-Cyclic AMP. ATP <=> 3',5'-Cyclic AMP + Diphosphate (R00089, EC 4.6.1.1). Catalysed by adenylate cyclase: AB3M34_17695.
- dATP <=> dADP. dATP + Pyruvate <=> dADP + Phosphoenolpyruvate (R01138, EC 2.7.1.40). Catalysed by pyruvate kinase: pyk.
- dAMP <=> Deoxyadenosine. dAMP + H2O <=> Deoxyadenosine + Orthophosphate (R02088, EC 3.1.3.5). Catalysed by 5'-nucleotidase: AB3M34_00265.
- Deoxyadenosine <=> Adenine. Deoxyadenosine + Orthophosphate <=> Adenine + 2-Deoxy-D-ribose 1-phosphate (R02557, EC 2.4.2.1). Catalysed by purine-nucleoside phosphorylase: AB3M34_00300.
- Cob(I)yrinate a,c diamide <=> Adenosyl cobyrinate a,c diamide. Cob(I)yrinate a,c diamide + ATP <=> Adenosyl cobyrinate a,c diamide + Triphosphate (R05220, EC 2.5.1.17). Catalysed by cob(I)alamin adenosyltransferase: cobO.
- Hypoxanthine <=> Deoxyinosine. Deoxyinosine + Orthophosphate <=> Hypoxanthine + 2-Deoxy-D-ribose 1-phosphate (R02748, EC 2.4.2.1). Catalysed by purine-nucleoside phosphorylase: AB3M34_00300.
- IMP <=> Hypoxanthine. IMP + Diphosphate <=> Hypoxanthine + 5-Phospho-alpha-D-ribose 1-diphosphate (R01132, EC 2.4.2.8). Catalysed by hypoxanthine phosphoribosyltransferase: hpt.
- IMP <=> GMP. IMP + Ammonia + NADP+ <=> GMP + NADPH + H+ (R01134, EC 1.7.1.7). Catalysed by GMP reductase: AB3M34_01620.
- Dimethylallyl diphosphate <=> tRNA containing 6-isopentenyladenosine. Dimethylallyl diphosphate + tRNA adenine <=> Diphosphate + tRNA containing 6-isopentenyladenosine (R01122, EC 2.5.1.75). Catalysed by tRNA dimethylallyltransferase: miaA (AB3M34_13280).
- 3-Methyl-2-oxobutanoic acid <=> [Dihydrolipoyllysine-residue (2-methylpropanoyl)transferase] S-(2-methylpropanoyl)dihydrolipoyllysine. 3-Methyl-2-oxobutanoic acid + Enzyme N6-(lipoyl)lysine <=> [Dihydrolipoyllysine-residue (2-methylpropanoyl)transferase] S-(2-methylpropanoyl)dihydrolipoyllysine + CO2 (R01701, EC 1.2.4.4). Catalysed by 2-oxoisovalerate dehydrogenase E1 component subunit alpha: pdhA; 2-oxoisovalerate dehydrogenase E1 component subunit beta: AB3M34_20555.
- 2-Oxobutanoate <=> 2-(alpha-Hydroxypropyl)thiamine diphosphate. 2-Oxobutanoate + Thiamin diphosphate <=> 2-(alpha-Hydroxypropyl)thiamine diphosphate + CO2 (R10996, EC 1.2.4.4). Catalysed by 2-oxoisovalerate dehydrogenase E1 component subunit alpha: pdhA; 2-oxoisovalerate dehydrogenase E1 component subunit beta: AB3M34_20555.
- 2-(alpha-Hydroxypropyl)thiamine diphosphate <=> Enzyme N6-(S-propyldihydrolipoyl)lysine. 2-(alpha-Hydroxypropyl)thiamine diphosphate + Enzyme N6-(lipoyl)lysine <=> Enzyme N6-(S-propyldihydrolipoyl)lysine + Thiamin diphosphate (R10997, EC 1.2.4.4). Catalysed by 2-oxoisovalerate dehydrogenase E1 component subunit alpha: pdhA; 2-oxoisovalerate dehydrogenase E1 component subunit beta: AB3M34_20555.
- (S)-3-Methyl-2-oxopentanoic acid <=> [Dihydrolipoyllysine-residue (2-methylpropanoyl)transferase] S-(2-methylbutanoyl)dihydrolipoyllysine. (S)-3-Methyl-2-oxopentanoic acid + Enzyme N6-(lipoyl)lysine <=> [Dihydrolipoyllysine-residue (2-methylpropanoyl)transferase] S-(2-methylbutanoyl)dihydrolipoyllysine + CO2 (R04225, EC 1.2.4.4). Catalysed by 2-oxoisovalerate dehydrogenase E1 component subunit alpha: pdhA; 2-oxoisovalerate dehydrogenase E1 component subunit beta: AB3M34_20555.
- alpha-D-Glucose <=> D-Fructose (R00878, EC 5.3.1.5). Catalysed by xylose isomerase: xylA (AB3M34_02855).
